Model Exported from COBRA Toolbox (hongzhonglu/yeast_GEM_multi_omics_analysis), a genome-scale metabolic model of Saccharomyces cerevisiae S288C: subsystems with one or two reactions

Biotin metabolism
1. 8-amino-7-oxononanoate synthase (r_0094)
   H+ + L-alanine + pimeloyl-CoA => 8-amino-7-oxononanoate + carbon dioxide + coenzyme A  (cytoplasm)
   Note: model.S(601,77) curated (PR #222)
2. biotin synthase (r_0229)
   dethiobiotin + polysulphur <=> biotin + 2 H+  (cytoplasm)
   Genes: BIO2 [YGR286C]

Fatty acid degradation
1. acetyl-CoA C-acetyltransferase (r_0104)
   2 acetyl-CoA <=> acetoacetyl-CoA + coenzyme A  (cytoplasm)
   Genes: ERG10 [YPL028W]

Glycosylphosphatidylinositol (gpi)-anchor biosynthesis
1. acylation of GPI inositol at 2 position, GPI-anchor assembly, step 3 (r_0137)
   6-(alpha-D-glucosaminyl)-1-phosphatidyl-1D-myo-inositol + palmitoyl-CoA <=> 6-(alpha-D-glucosaminyl)-O-acyl-1-phosphatidyl-1D-myo-inositol + coenzyme A  (cytoplasm)
   Genes: GWT1 [YJL091C]
2. GPI-anchor assembly, step 9 (r_0523)
   6-O-{alpha-D-mannosyl-(1->2)-alpha-D-mannosyl-(1->6)-2-O-[(2-aminoethyl)phosphoryl]-alpha-D-mannosyl-(1->4)-alpha-D-glucosaminyl}-O-acyl-1-phosphatidyl-1D-myo-inositol + phosphatidylethanolamine backbone <=> 6-[6-(2-aminoethylphosphoryl)-alpha-mannosyl-(1->6)-2-(2-aminoethylphosphoryl)-alpha-mannosyl-(1->6)-alpha-2-(2-aminoethylphosphoryl)mannosyl-(1->4)-alpha-glucosaminyl]-O-acyl-1-phosphatidyl-1D-myo-inositol + diglyceride backbone  (cytoplasm)
   Genes: GPI11 [YDR302W] or GPI13 [YLL031C]

Carnitine metabolism
1. carnitine O-acetyltransferase (r_0252)
   (R)-carnitine + acetyl-CoA => coenzyme A + O-acetylcarnitine  (cytoplasm)
   Genes: YAT1 [YAR035W] or YAT2 [YER024W]

Transport [e, ce]
1. zymosterol transport (r_1278)
   zymosterol (s_1571) <=> zymosterol (s_1568)  (cytoplasm)
   Genes: PDR11 [YIL013C] or AUS1 [YOR011W]

Propanoate metabolism
1. methylglyoxal synthase (r_1936)
   dihydroxyacetone phosphate => methylglyoxal + phosphate  (cytoplasm)

Superoxide metabolism
1. superoxide:superoxide oxidoreductase (r_4190)
   2 H+ + 2 superoxide => hydrogen peroxide + oxygen  (cytoplasm)
   Genes: SOD2 [YHR008C]
   Note: added after new annotation (PR #142) | rxnDirection curated (PR #227)
2. superoxide:superoxide oxidoreductase (r_4270)
   2 H+ + 2 superoxide => hydrogen peroxide + oxygen  (cytoplasm)
   Genes: SOD1 [YJR104C]
   Note: added after new annotation (PR #142) | rxnDirection curated (PR #227)

Transport [m, v]
1. Zinc transporter YKE4 (r_4195)
   Zn(2+) (s_4026) <=> Zn(2+) (s_4027)  (cytoplasm)
   Genes: ZRC1 [YMR243C] or COT1 [YOR316C]
   Note: added after new annotation (PR #142)

Other
1. Benzil reductase ((S)-benzoin forming) IRC24 (EC 1.1.1.320) (Increased recombination centers protein 24) (r_4198)
   NADP(+) + (S)-benzoin <=> H+ + NADPH + benzil  (cytoplasm)
   Genes: IRC24 [YIR036C]
   Note: added after new annotation (PR #142)

Ascorbate and aldarate metabolism
1. D-Glucuronolactone:NAD+ oxidoreductase (r_4296)
   2 H2O + NAD + D-Glucuronolactone => 3 H+ + NADH + D-Glucarate  (cytoplasm)
   Genes: HFD1 [YMR110C]
   Note: added after new annotation (PR #142) | rxnDirection curated (PR #227)
2. 4-Trimethylammoniobutanal:NAD+ 1-oxidoreductase; 4-Trimethylammoniobutanal:NAD+ oxidoreductase (r_4297)
   H2O + NAD + 4-Trimethylammoniobutanal <=> 2 H+ + NADH + 4-Trimethylammoniobutanoate  (cytoplasm)
   Genes: HFD1 [YMR110C]
   Note: added after new annotation (PR #142) | model.S(601,3658) curated (PR #222)

Insect hormone biosynthesis
1. farnesal:NAD+ oxidoreductase (r_4307)
   H2O + NAD + 2-trans,6-trans-Farnesal <=> 2 H+ + NADH + Farnesoic acid  (cytoplasm)
   Genes: HFD1 [YMR110C]
   Note: added after new annotation (PR #142) | model.S(601,3668) curated (PR #222)

Taurine and hypotaurine metabolism
1. alkaline phosphatase (r_4351)
   H2O + cysteamine S-phosphate => phosphate + cysteamine  (cytoplasm)
2. Cysteamine:oxygen oxidoreductase (r_4353)
   oxygen + cysteamine => H+ + hypotaurine  (cytoplasm)